Microbial metabolism in diverse environments - Nannospalax galili (Upper Galilee mountains blind mole rat)
KEGG pathway ngi01120
Organism: Nannospalax galili (Upper Galilee mountains blind mole rat) (Eukaryotes > Animals > Mammals > Rodents)
Derived from the reference map by orthology, which does not show that the pathway is active here.
Class: Pathway map

Pentose phosphate pathway (Pentose phosphate cycle) (module M00004, complete in this genome):
1) beta-D-Glucose 6-phosphate <=> D-Glucono-1,5-lactone 6-phosphate. beta-D-Glucose 6-phosphate + NADP+ <=> D-Glucono-1,5-lactone 6-phosphate + NADPH + H+ (R02736, EC 1.1.1.363, 1.1.1.49). Catalysed by glucose-6-phosphate 1-dehydrogenase: G6pd (103731231). Alternatively: beta-D-Glucose 6-phosphate + NAD+ <=> D-Glucono-1,5-lactone 6-phosphate + NADH + H+ (R10907, EC 1.1.1.363). Catalysed by glucose-6-phosphate 1-dehydrogenase: G6pd.
2) D-Glucono-1,5-lactone 6-phosphate <=> 6-Phospho-D-gluconate. D-Glucono-1,5-lactone 6-phosphate + H2O <=> 6-Phospho-D-gluconate (R02035, EC 3.1.1.31). Catalysed by 6-phosphogluconolactonase: Pgls (103726946).
3) 6-Phospho-D-gluconate <=> D-Ribulose 5-phosphate. 6-Phospho-D-gluconate + NADP+ <=> D-Ribulose 5-phosphate + CO2 + NADPH + H+ (R01528, EC 1.1.1.44). Catalysed by 6-phosphogluconate dehydrogenase: Pgd (103733013). Alternatively: 6-Phospho-D-gluconate + NAD+ <=> D-Ribulose 5-phosphate + CO2 + NADH + H+ (R10221, EC 1.1.1.343). Catalysed by 6-phosphogluconate dehydrogenase: Pgd.
4) D-Ribulose 5-phosphate <=> D-Xylulose 5-phosphate (R01529, EC 5.1.3.1). Catalysed by ribulose-phosphate 3-epimerase: Rpe (103744462).
5) From the product of step 3: D-Ribulose 5-phosphate <=> D-Ribose 5-phosphate. D-Ribose 5-phosphate <=> D-Ribulose 5-phosphate (R01056, EC 5.3.1.6). Catalysed by ribose 5-phosphate isomerase A: Rpia (103741409).
6) D-Ribose 5-phosphate + D-Xylulose 5-phosphate <=> Sedoheptulose 7-phosphate + D-Glyceraldehyde 3-phosphate. Sedoheptulose 7-phosphate + D-Glyceraldehyde 3-phosphate <=> D-Ribose 5-phosphate + D-Xylulose 5-phosphate (R01641, EC 2.2.1.1). Catalysed by transketolase: Tktl1 (103731246), Tktl2 (103745812), Tkt (103749023).
7) Sedoheptulose 7-phosphate + D-Glyceraldehyde 3-phosphate <=> D-Erythrose 4-phosphate + D-Fructose 6-phosphate (R08575, EC 2.2.1.2). Catalysed by transaldolase: Taldo1 (103751086).
8) D-Erythrose 4-phosphate + D-Xylulose 5-phosphate <=> D-Fructose 6-phosphate + D-Glyceraldehyde 3-phosphate. D-Fructose 6-phosphate + D-Glyceraldehyde 3-phosphate <=> D-Erythrose 4-phosphate + D-Xylulose 5-phosphate (R01067, EC 2.2.1.1). Catalysed by transketolase: Tktl1, Tktl2, Tkt.
9) D-Fructose 6-phosphate <=> alpha-D-Glucose 6-phosphate. alpha-D-Glucose 6-phosphate <=> D-Fructose 6-phosphate (R13199, EC 5.3.1.9). Catalysed by glucose-6-phosphate isomerase: Gpi (103739142).
10) alpha-D-Glucose 6-phosphate <=> beta-D-Glucose 6-phosphate (R02739, EC 5.3.1.9). Catalysed by glucose-6-phosphate isomerase: Gpi.

Reductive pentose phosphate cycle (Calvin cycle) (module M00165, partly present):
1) CO2 + D-Ribulose 1,5-bisphosphate <=> 3-Phospho-D-glycerate. Reaction R00024. No gene is listed for this step.
2) 3-Phospho-D-glycerate <=> 3-Phospho-D-glyceroyl phosphate. ATP + 3-Phospho-D-glycerate <=> ADP + 3-Phospho-D-glyceroyl phosphate (R01512, EC 2.7.2.3). Catalysed by phosphoglycerate kinase: 103727374, 103727387, 103728290, Pgk1 (103737825).
3) 3-Phospho-D-glyceroyl phosphate <=> D-Glyceraldehyde 3-phosphate. D-Glyceraldehyde 3-phosphate + Orthophosphate + NAD+ <=> 3-Phospho-D-glyceroyl phosphate + NADH + H+ (R01061, EC 1.2.1.12). Catalysed by glyceraldehyde 3-phosphate dehydrogenase (phosphorylating): Gapdh (103727582), 103732150, 103734404, 103736085, 103737766, 103746849.
4) D-Glyceraldehyde 3-phosphate <=> Glycerone phosphate (R01015, EC 5.3.1.1). Catalysed by triosephosphate isomerase (TIM): Tpi1 (103727499).
5) D-Glyceraldehyde 3-phosphate + Glycerone phosphate <=> D-Fructose 1,6-bisphosphate. D-Fructose 1,6-bisphosphate <=> Glycerone phosphate + D-Glyceraldehyde 3-phosphate (R01068, EC 4.1.2.13). Catalysed by fructose-bisphosphate aldolase, class I: Aldoa (103726384), Aldoc (103740044), Aldob (103749101).
6) D-Fructose 1,6-bisphosphate <=> D-Fructose 6-phosphate. D-Fructose 1,6-bisphosphate + H2O <=> D-Fructose 6-phosphate + Orthophosphate (R00762, EC 3.1.3.11). Catalysed by fructose-1,6-bisphosphatase I: 103735981, 103740947, 103740950.
7) D-Fructose 6-phosphate + D-Glyceraldehyde 3-phosphate <=> D-Erythrose 4-phosphate + D-Xylulose 5-phosphate. Reaction R01067 (Tktl1, Tktl2, Tkt), as in step 8 of module M00004.
8) D-Erythrose 4-phosphate + Glycerone phosphate <=> Sedoheptulose 1,7-bisphosphate. Sedoheptulose 1,7-bisphosphate <=> Glycerone phosphate + D-Erythrose 4-phosphate (R01829, EC 4.1.2.13). Catalysed by fructose-bisphosphate aldolase, class I: Aldoa, Aldoc, Aldob.
9) From the product of step 7: D-Erythrose 4-phosphate + D-Fructose 6-phosphate <=> Sedoheptulose 7-phosphate + D-Glyceraldehyde 3-phosphate. Reaction R08575 (Taldo1), as in step 7 of module M00004.
10) From the product of step 8: Sedoheptulose 1,7-bisphosphate <=> Sedoheptulose 7-phosphate. Reaction R01845. No gene is listed for this step.
11) Sedoheptulose 7-phosphate + D-Glyceraldehyde 3-phosphate <=> D-Ribose 5-phosphate + D-Xylulose 5-phosphate. Reaction R01641 (Tktl1, Tktl2, Tkt), as in step 6 of module M00004.
12) D-Ribose 5-phosphate <=> D-Ribulose 5-phosphate. Reaction R01056 (Rpia), as in step 5 of module M00004.
13) From the product of step 11: D-Xylulose 5-phosphate <=> D-Ribulose 5-phosphate. Reaction R01529 (Rpe), as in step 4 of module M00004.
14) D-Ribulose 5-phosphate <=> D-Ribulose 1,5-bisphosphate. Reaction R01523. No gene is listed for this step.

Further reactions:
  Acetyl-CoA <=> Malonyl-CoA. ATP + Acetyl-CoA + HCO3- <=> ADP + Orthophosphate + Malonyl-CoA (R00742, EC 6.4.1.2). Catalysed by acetyl-CoA carboxylase / biotin carboxylase 2: Acacb (103746695); acetyl-CoA carboxylase / biotin carboxylase 1: Acaca (103732657).
  3-Hydroxypropionyl-CoA <=> Propenoyl-CoA. 3-Hydroxypropionyl-CoA <=> Propenoyl-CoA + H2O (R03045, EC 4.2.1.17). Catalysed by enoyl-CoA hydratase: Echs1 (103725841); enoyl-CoA hydratase / 3-hydroxyacyl-CoA dehydrogenase / 3,2-trans-enoyl-CoA isomerase: Ehhadh (103732668); enoyl-CoA hydratase / long-chain 3-hydroxyacyl-CoA dehydrogenase: Hadha (103735655).
  Propanoyl-CoA <=> (S)-Methylmalonyl-CoA. ATP + Propanoyl-CoA + HCO3- <=> ADP + Orthophosphate + (S)-Methylmalonyl-CoA (R01859, EC 6.4.1.3). Catalysed by propionyl-CoA carboxylase alpha subunit: Pcca (103733836); propionyl-CoA carboxylase beta subunit: Pccb (103740965).
  (S)-Methylmalonyl-CoA <=> (R)-Methylmalonyl-CoA. (R)-Methylmalonyl-CoA <=> (S)-Methylmalonyl-CoA (R02765, EC 5.1.99.1). Catalysed by methylmalonyl-CoA/ethylmalonyl-CoA epimerase: Mcee (103748074).
  (R)-Methylmalonyl-CoA <=> Succinyl-CoA (R00833, EC 5.4.99.2). Catalysed by methylmalonyl-CoA mutase: Mmut (103727378).
  Succinate <=> Fumarate. Quinone + Succinate <=> Hydroquinone + Fumarate (R02164, EC 1.3.5.1). Catalysed by succinate dehydrogenase (ubiquinone) flavoprotein subunit: Sdha (103749659); succinate dehydrogenase (ubiquinone) iron-sulfur subunit: Sdhb (103725310); succinate dehydrogenase (ubiquinone) cytochrome b560 subunit: Sdhc (103745944); succinate dehydrogenase (ubiquinone) membrane anchor subunit: Sdhd (103733879).
  Fumarate <=> (S)-Malate. (S)-Malate <=> Fumarate + H2O (R01082, EC 4.2.1.2). Catalysed by fumarate hydratase, class II: Fh (103746894).
  Crotonoyl-CoA <=> (S)-3-Hydroxybutanoyl-CoA. (S)-3-Hydroxybutanoyl-CoA <=> Crotonoyl-CoA + H2O (R03026, EC 4.2.1.17). Catalysed by enoyl-CoA hydratase: Echs1; enoyl-CoA hydratase / 3-hydroxyacyl-CoA dehydrogenase / 3,2-trans-enoyl-CoA isomerase: Ehhadh; enoyl-CoA hydratase / long-chain 3-hydroxyacyl-CoA dehydrogenase: Hadha.
  (S)-3-Hydroxybutanoyl-CoA <=> Acetoacetyl-CoA. (S)-3-Hydroxybutanoyl-CoA + NAD+ <=> Acetoacetyl-CoA + NADH + H+ (R01975, EC 1.1.1.35). Catalysed by 3-hydroxyacyl-CoA dehydrogenase: Hadh (103742549); enoyl-CoA hydratase / 3-hydroxyacyl-CoA dehydrogenase / 3,2-trans-enoyl-CoA isomerase: Ehhadh.
  Acetoacetyl-CoA <=> Acetyl-CoA. 2 Acetyl-CoA <=> CoA + Acetoacetyl-CoA (R00238, EC 2.3.1.9). Catalysed by acetyl-CoA C-acetyltransferase: Acat1 (103731333), 103734796, 103734798.
  Pyruvate <=> Oxaloacetate. ATP + Pyruvate + HCO3- <=> ADP + Orthophosphate + Oxaloacetate (R00344, EC 6.4.1.1). Catalysed by pyruvate carboxylase: Pc (103725569).
  Oxaloacetate <=> (S)-Malate. (S)-Malate + NAD+ <=> Oxaloacetate + NADH + H+ (R00342, EC 1.1.1.37). Catalysed by malate dehydrogenase: Mdh1 (103748091); malate dehydrogenase: Mdh2 (103733471).
  2-Oxoglutarate <=> Isocitrate. Isocitrate + NADP+ <=> 2-Oxoglutarate + CO2 + NADPH + H+ (R00267, EC 1.1.1.42). Catalysed by isocitrate dehydrogenase: Idh1 (103744452), Idh2 (103749898).
  Isocitrate <=> cis-Aconitate. Isocitrate <=> cis-Aconitate + H2O (R01900, EC 4.2.1.3). Catalysed by aconitate hydratase: Aco2 (103743476), Aco1 (103748448).
  cis-Aconitate <=> Citrate. Citrate <=> cis-Aconitate + H2O (R01325, EC 4.2.1.3). Catalysed by aconitate hydratase: Aco2, Aco1.
  Citrate <=> Acetyl-CoA. ATP + Citrate + CoA <=> ADP + Orthophosphate + Acetyl-CoA + Oxaloacetate (R00352, EC 2.3.3.8). Catalysed by ATP citrate (pro-S)-lyase: Acly (103735876).
  (2S)-Ethylmalonyl-CoA <=> (2R)-Ethylmalonyl-CoA (R09979, EC 5.1.99.1). Catalysed by methylmalonyl-CoA/ethylmalonyl-CoA epimerase: Mcee.
  Oxaloacetate + Acetyl-CoA <=> Citrate. Citrate + CoA <=> Acetyl-CoA + H2O + Oxaloacetate (R00351, EC 2.3.3.1). Catalysed by citrate synthase: Cs (103746514).
  Isocitrate <=> Oxalosuccinate. Isocitrate + NADP+ <=> Oxalosuccinate + NADPH + H+ (R01899, EC 1.1.1.42). Catalysed by isocitrate dehydrogenase: Idh1, Idh2.
  Oxalosuccinate <=> 2-Oxoglutarate. Oxalosuccinate <=> 2-Oxoglutarate + CO2 (R00268, EC 1.1.1.42). Catalysed by isocitrate dehydrogenase: Idh1, Idh2.
  2-Oxoglutarate <=> L-Glutamate. L-Glutamate + NADP+ + H2O <=> 2-Oxoglutarate + Ammonia + NADPH + H+ (R00248, EC 1.4.1.3). Catalysed by glutamate dehydrogenase (NAD(P)+): Glud1 (103726818).
  Glutaryl-CoA <=> Crotonoyl-CoA. Glutaryl-CoA + Electron-transferring flavoprotein <=> Crotonoyl-CoA + Reduced electron-transferring flavoprotein + CO2 (R02488, EC 1.3.8.6). Catalysed by glutaryl-CoA dehydrogenase: Gcdh (103751876).
  L-2-Aminoadipate <=> 2-Oxoadipate. L-2-Aminoadipate + 2-Oxoglutarate <=> 2-Oxoadipate + L-Glutamate (R01939, EC 2.6.1.39). Catalysed by kynurenine/2-aminoadipate aminotransferase: Aadat (103727134).
  Glycine <=> L-Serine. 5,10-Methylenetetrahydrofolate + Glycine + H2O <=> Tetrahydrofolate + L-Serine (R00945, EC 2.1.2.1). Catalysed by glycine hydroxymethyltransferase: Shmt1 (103724826), Shmt2 (103742924).
  L-Serine <=> Hydroxypyruvate. L-Serine + Glyoxylate <=> Hydroxypyruvate + Glycine (R00588, EC 2.6.1.45). Catalysed by alanine-glyoxylate transaminase / serine-glyoxylate transaminase / serine-pyruvate transaminase: Agxt (103730838).
  Hydroxypyruvate <=> D-Glycerate. D-Glycerate + NAD+ <=> Hydroxypyruvate + NADH + H+ (R01388, EC 1.1.1.81). Catalysed by glyoxylate/hydroxypyruvate reductase: Grhpr (103745721).
  D-Glycerate <=> 2-Phospho-D-glycerate. D-Glycerate + ATP <=> 2-Phospho-D-glycerate + ADP (R08572, EC 2.7.1.165). Catalysed by glycerate 2-kinase: Glyctk (103747495).
  2-Phospho-D-glycerate <=> Phosphoenolpyruvate. 2-Phospho-D-glycerate <=> Phosphoenolpyruvate + H2O (R00658, EC 4.2.1.11). Catalysed by enolase 1/2/3: Eno2 (103727495), Eno1 (103732255), Eno3 (103752200).
  5-Carboxy-2-pentenoyl-CoA <=> (3S)-3-Hydroxyadipyl-CoA. 5-Carboxy-2-pentenoyl-CoA + H2O <=> (3S)-3-Hydroxyadipyl-CoA (R06942, EC 4.2.1.17). Catalysed by enoyl-CoA hydratase: Echs1; enoyl-CoA hydratase / 3-hydroxyacyl-CoA dehydrogenase / 3,2-trans-enoyl-CoA isomerase: Ehhadh; enoyl-CoA hydratase / long-chain 3-hydroxyacyl-CoA dehydrogenase: Hadha.
  (3S)-3-Hydroxyadipyl-CoA <=> 3-Oxoadipyl-CoA. (3S)-3-Hydroxyadipyl-CoA + NAD+ <=> 3-Oxoadipyl-CoA + NADH + H+ (R06941, EC 1.1.1.35). Catalysed by 3-hydroxyacyl-CoA dehydrogenase: Hadh; enoyl-CoA hydratase / 3-hydroxyacyl-CoA dehydrogenase / 3,2-trans-enoyl-CoA isomerase: Ehhadh.
  Oxaloacetate <=> L-Aspartate. L-Aspartate + 2-Oxoglutarate <=> Oxaloacetate + L-Glutamate (R00355, EC 2.6.1.1). Catalysed by aspartate aminotransferase, cytoplasmic: Got1l1 (103724470), 103728564, Got1 (103733179); aspartate aminotransferase, mitochondrial: Got2 (103735119).
  Pyruvate <=> L-Alanine. L-Alanine + 2-Oxoglutarate <=> Pyruvate + L-Glutamate (R00258, EC 2.6.1.2). Catalysed by alanine transaminase: Gpt2 (103731273), Gpt (103735239).
  Acetate <=> Acetyl-CoA. ATP + Acetate + CoA <=> AMP + Diphosphate + Acetyl-CoA (R00235, EC 6.2.1.1). Catalysed by acetyl-CoA synthetase: 103724872, Acss2 (103745865), Acss1 (103748532).
  Formate + Tetrahydrofolate <=> 10-Formyltetrahydrofolate. Tetrahydrofolate + Formate + ATP <=> ADP + Orthophosphate + 10-Formyltetrahydrofolate (R00943, EC 6.3.4.3). Catalysed by methylenetetrahydrofolate dehydrogenase (NADP+) / methenyltetrahydrofolate cyclohydrolase / formyltetrahydrofolate synthetase: 103730291, Mthfd1 (103749265).
  10-Formyltetrahydrofolate <=> 5,10-Methenyltetrahydrofolate. 5,10-Methenyltetrahydrofolate + H2O <=> 10-Formyltetrahydrofolate + H+ (R01655, EC 3.5.4.9). Catalysed by methylenetetrahydrofolate dehydrogenase (NADP+) / methenyltetrahydrofolate cyclohydrolase / formyltetrahydrofolate synthetase: 103730291, Mthfd1.
  5,10-Methenyltetrahydrofolate <=> 5,10-Methylenetetrahydrofolate. 5,10-Methylenetetrahydrofolate + NADP+ <=> 5,10-Methenyltetrahydrofolate + NADPH (R01220, EC 1.5.1.5). Catalysed by methylenetetrahydrofolate dehydrogenase (NADP+) / methenyltetrahydrofolate cyclohydrolase / formyltetrahydrofolate synthetase: 103730291, Mthfd1.
  (2R)-3-Sulfolactate <=> 3-Sulfopyruvate. (2R)-3-Sulfolactate + NAD+ <=> 3-Sulfopyruvate + NADH + H+ (R07136, EC 1.1.1.37). Catalysed by malate dehydrogenase: Mdh1; malate dehydrogenase: Mdh2.
  3-Oxopropanoate <=> Acetyl-CoA. 3-Oxopropanoate + CoA + NAD+ <=> Acetyl-CoA + CO2 + NADH + H+ (R00705, EC 1.2.1.18, 1.2.1.27). Catalysed by malonate-semialdehyde dehydrogenase (acetylating) / methylmalonate-semialdehyde dehydrogenase: Aldh6a1 (103747367).
  3-Oxopropanoate <=> Acetyl-CoA. 3-Oxopropanoate + CoA + NADP+ <=> Acetyl-CoA + CO2 + NADPH + H+ (R00706, EC 1.2.1.18). Catalysed by malonate-semialdehyde dehydrogenase (acetylating) / methylmalonate-semialdehyde dehydrogenase: Aldh6a1.
  Glycerone <=> Glycerone phosphate. ATP + Glycerone <=> ADP + Glycerone phosphate (R01011, EC 2.7.1.29). Catalysed by triose/dihydroxyacetone kinase / FAD-AMP lyase (cyclizing): Tkfc (103724936).
  D-Fructose 6-phosphate <=> D-Fructose 1,6-bisphosphate. ATP + D-Fructose 6-phosphate <=> ADP + D-Fructose 1,6-bisphosphate (R00756, EC 2.7.1.11). Catalysed by 6-phosphofructokinase 1: Pfkl (103729352), Pfkp (103736246), Pfkm (103740624), 108489982.
  (S)-Malate <=> Pyruvate + CO2. (S)-Malate + NADP+ <=> Pyruvate + CO2 + NADPH + H+ (R00216, EC 1.1.1.40). Catalysed by malate dehydrogenase (oxaloacetate-decarboxylating)(NADP+): Me1 (103729751), Me3 (103742967).
  Sulfate <=> Adenylyl sulfate. ATP + Sulfate <=> Diphosphate + Adenylyl sulfate (R00529, EC 2.7.7.4). Catalysed by 3'-phosphoadenosine 5'-phosphosulfate synthase: Papss2 (103738049), Papss1 (103744697).
  Adenylyl sulfate <=> 3'-Phosphoadenylyl sulfate. ATP + Adenylyl sulfate <=> ADP + 3'-Phosphoadenylyl sulfate (R00509, EC 2.7.1.25). Catalysed by 3'-phosphoadenosine 5'-phosphosulfate synthase: Papss2, Papss1.
  Acetaldehyde <=> Acetate. Acetaldehyde + NAD+ + H2O <=> Acetate + NADH + H+ (R00710, EC 1.2.1.3). Catalysed by aldehyde dehydrogenase (NAD+): Aldh3a2 (103724817), Aldh16a1 (103743662), Aldh2 (103745571), Aldh1b1 (103745707); aldehyde dehydrogenase family 9 member A1: Aldh9a1 (103746122); aldehyde dehydrogenase family 7 member A1: Aldh7a1 (103740420).
  Acetaldehyde <=> Acetate. Acetaldehyde + NADP+ + H2O <=> Acetate + NADPH + H+ (R00711, EC 1.2.1.5). Catalysed by aldehyde dehydrogenase (NAD(P)+): Aldh3a1 (103724848), Aldh3b1 (103744514), 103749592.
  Ethylene oxide <=> Ethylene glycol. Ethylene oxide + H2O <=> Ethylene glycol (R05842, EC 3.3.2.10). Catalysed by soluble epoxide hydrolase / lipid-phosphate phosphatase: Ephx2 (103730002).
  Glycolate <=> Glyoxylate. Glycolate + NADP+ <=> Glyoxylate + NADPH + H+ (R00465, EC 1.1.1.79). Catalysed by glyoxylate/hydroxypyruvate reductase: Grhpr.
  Glycolate <=> Glyoxylate. Glycolate + Oxygen <=> Glyoxylate + Hydrogen peroxide (R00475, EC 1.1.3.15). Catalysed by (S)-2-hydroxy-acid oxidase: Hao1 (103735197), Hao2 (103738838).
  Succinate <=> Succinyl-CoA. ITP + Succinate + CoA <=> IDP + Orthophosphate + Succinyl-CoA (R00727, EC 6.2.1.4). Catalysed by succinyl-CoA synthetase alpha subunit: Suclg1 (103739781); succinyl-CoA synthetase beta subunit: Sucla2 (103726745), Suclg2 (103729140).
  Fumarate + Acetoacetate <=> 4-Fumarylacetoacetate. Acetoacetate + Fumarate <=> 4-Fumarylacetoacetate + H2O (R01364, EC 3.7.1.2). Catalysed by fumarylacetoacetase: Fah (103750349).
  Pyruvate <=> Phosphoenolpyruvate. ATP + Pyruvate <=> ADP + Phosphoenolpyruvate (R00200, EC 2.7.1.40). Catalysed by pyruvate kinase: Pkm (103736842), 103742632.
  Pyruvate <=> Acetyl-CoA. Pyruvate + CoA + NAD+ <=> Acetyl-CoA + CO2 + NADH + H+ (R00209, EC 1.2.1.104). Catalysed by pyruvate dehydrogenase E1 component subunit alpha: Pdha2 (103728085), Pdha1 (103736226), 103741428; pyruvate dehydrogenase E1 component subunit beta: Pdhb (103740537); dihydrolipoyl dehydrogenase: Dld (103732169); pyruvate dehydrogenase E2 component (dihydrolipoyllysine-residue acetyltransferase): Dlat (103733882).
  Succinate semialdehyde <=> Succinate. Succinate semialdehyde + NAD+ + H2O <=> Succinate + NADH + H+ (R00713, EC 1.2.1.24). Catalysed by succinate-semialdehyde dehydrogenase: Aldh5a1 (103745192).
  Oxaloacetate <=> Phosphoenolpyruvate. GTP + Oxaloacetate <=> GDP + Phosphoenolpyruvate + CO2 (R00431, EC 4.1.1.32). Catalysed by phosphoenolpyruvate carboxykinase (GTP): Pck2 (103739439), Pck1 (103741614).
  Oxaloacetate <=> Phosphoenolpyruvate. ITP + Oxaloacetate <=> IDP + Phosphoenolpyruvate + CO2 (R00726, EC 4.1.1.32). Catalysed by phosphoenolpyruvate carboxykinase (GTP): Pck2, Pck1.
  L-Glutamate <=> 2-Oxoglutarate. L-Glutamate + NAD+ + H2O <=> 2-Oxoglutarate + Ammonia + NADH + H+ (R00243, EC 1.4.1.3). Catalysed by glutamate dehydrogenase (NAD(P)+): Glud1.
  2-Oxoglutarate <=> Succinyl-CoA. 2-Oxoglutarate + CoA + NAD+ <=> Succinyl-CoA + CO2 + NADH + H+ (R08549, EC 1.2.1.105). Catalysed by 2-oxoglutarate dehydrogenase E1 component: Ogdh (103734991), Ogdhl (103735011); dihydrolipoyl dehydrogenase: Dld; 2-oxoglutarate dehydrogenase E2 component (dihydrolipoamide succinyltransferase): Dlst (103747353).
  L-Glutamate <=> 4-Aminobutanoate. L-Glutamate <=> 4-Aminobutanoate + CO2 (R00261, EC 4.1.1.15). Catalysed by glutamate decarboxylase: Gad2 (103732997), Gad1 (103751726).
  4-Aminobutanoate <=> Succinate semialdehyde. 4-Aminobutanoate + 2-Oxoglutarate <=> Succinate semialdehyde + L-Glutamate (R01648, EC 2.6.1.19). Catalysed by 4-aminobutyrate aminotransferase / (S)-3-amino-2-methylpropionate transaminase: Abat (103731594).
  L-Glutamate <=> L-Glutamyl-tRNA(Glu). tRNA(Glu) + L-Glutamate + ATP <=> L-Glutamyl-tRNA(Glu) + Diphosphate + AMP (R05578, EC 6.1.1.17). Catalysed by glutamyl-tRNA synthetase: Ears2 (103742735); bifunctional glutamyl/prolyl-tRNA synthetase: Eprs1 (103728814).
  5-Aminolevulinate <=> Porphobilinogen. 2 5-Aminolevulinate <=> Porphobilinogen + 2 H2O (R00036, EC 4.2.1.24). Catalysed by porphobilinogen synthase: Alad (103734521).
  Porphobilinogen <=> Hydroxymethylbilane. 4 Porphobilinogen + H2O <=> Hydroxymethylbilane + 4 Ammonia (R00084, EC 2.5.1.61). Catalysed by hydroxymethylbilane synthase: Hmbs (103727887).
  Hydroxymethylbilane <=> Uroporphyrinogen III. Hydroxymethylbilane <=> Uroporphyrinogen III + H2O (R03165, EC 4.2.1.75). Catalysed by uroporphyrinogen-III synthase: Uros (103744259).
  Isocitrate <=> 2-Oxoglutarate. Isocitrate + NAD+ <=> 2-Oxoglutarate + CO2 + NADH + H+ (R00709, EC 1.1.1.41). Catalysed by isocitrate dehydrogenase (NAD+): Idh3a (103726021), Idh3g (103731201), Idh3b (103751138).
  3-Phospho-D-glycerate <=> 3-Phosphonooxypyruvate. 3-Phospho-D-glycerate + NAD+ <=> 3-Phosphonooxypyruvate + NADH + H+ (R01513, EC 1.1.1.95). Catalysed by D-3-phosphoglycerate dehydrogenase / 2-oxoglutarate reductase: Phgdh (103732004).
  D-Ribose 5-phosphate <=> 5-Phospho-alpha-D-ribose 1-diphosphate. ATP + D-Ribose 5-phosphate <=> AMP + 5-Phospho-alpha-D-ribose 1-diphosphate (R01049, EC 2.7.6.1). Catalysed by ribose-phosphate pyrophosphokinase: Prps1l1 (103733873), Prps2 (103749970), Prps1 (103750036).
  L-Pipecolate <=> (S)-2,3,4,5-Tetrahydropyridine-2-carboxylate. L-Pipecolate + Oxygen <=> (S)-2,3,4,5-Tetrahydropyridine-2-carboxylate + Hydrogen peroxide (R02204, EC 1.5.3.7). Catalysed by sarcosine oxidase / L-pipecolate oxidase: Pipox (103730472).
  L-2-Aminoadipate 6-semialdehyde <=> L-2-Aminoadipate. L-2-Aminoadipate 6-semialdehyde + NAD+ + H2O <=> L-2-Aminoadipate + NADH + H+ (R03102, EC 1.2.1.31). Catalysed by aldehyde dehydrogenase family 7 member A1: Aldh7a1.
  L-2-Aminoadipate 6-semialdehyde <=> L-2-Aminoadipate. L-2-Aminoadipate 6-semialdehyde + NADP+ + H2O <=> L-2-Aminoadipate + NADPH + H+ (R03103, EC 1.2.1.31). Catalysed by aldehyde dehydrogenase family 7 member A1: Aldh7a1.
  L-Serine <=> 5,10-Methylenetetrahydromethanopterin. L-Serine + 5,6,7,8-Tetrahydromethanopterin <=> 5,10-Methylenetetrahydromethanopterin + Glycine + H2O (R09099, EC 2.1.2.1). Catalysed by glycine hydroxymethyltransferase: Shmt1, Shmt2.
  2-Phospho-D-glycerate <=> 3-Phospho-D-glycerate (R01518, EC 5.4.2.11). Catalysed by 2,3-bisphosphoglycerate-dependent phosphoglycerate mutase: Pgam1 (103733203), Pgam2 (103734976), 103737775; bisphosphoglycerate/phosphoglycerate mutase: Bpgm (103726061).
  alpha-D-Glucose 6-phosphate <=> beta-D-Fructose 6-phosphate (R02740, EC 5.3.1.9). Catalysed by glucose-6-phosphate isomerase: Gpi.
  Homogentisate <=> 4-Maleylacetoacetate. Homogentisate + Oxygen <=> 4-Maleylacetoacetate (R02519, EC 1.13.11.5). Catalysed by homogentisate 1,2-dioxygenase: Hgd (103741954).
  4-Maleylacetoacetate <=> 4-Fumarylacetoacetate (R03181, EC 5.2.1.2). Catalysed by maleylacetoacetate isomerase: Gstz1 (103739591).
  3-Fumarylpyruvate <=> Fumarate + Pyruvate. 3-Fumarylpyruvate + H2O <=> Fumarate + Pyruvate (R01085, EC 3.7.1.5). Catalysed by acylpyruvate hydrolase: Fahd1 (103752437).
  Gentisate aldehyde <=> 2,5-Dihydroxybenzoate. 2,5-Dihydroxybenzoate + Hydrogen peroxide <=> Gentisate aldehyde + Oxygen + H2O (R02657, EC 1.2.3.1). Catalysed by aldehyde oxidase: 103734373, 103734384, Aox1 (103734392), 103734495.
  S-(Hydroxymethyl)glutathione <=> S-Formylglutathione. S-(Hydroxymethyl)glutathione + NAD+ <=> S-Formylglutathione + NADH + H+ (R06983, EC 1.1.1.284). Catalysed by S-(hydroxymethyl)glutathione dehydrogenase / alcohol dehydrogenase: Adh5 (103728053).
  S-Formylglutathione <=> Formate. S-Formylglutathione + H2O <=> Formate + Glutathione (R00527, EC 3.1.2.12). Catalysed by S-formylglutathione hydrolase: Esd (103726748).
  5-Methyltetrahydrofolate <=> 5,10-Methylenetetrahydrofolate. 5-Methyltetrahydrofolate + NADP+ <=> 5,10-Methylenetetrahydrofolate + NADPH + H+ (R01224, EC 1.5.1.53). Catalysed by methylenetetrahydrofolate reductase (NADPH): Mthfr (103747470).
  Xanthine <=> Urate. Xanthine + NAD+ + H2O <=> Urate + NADH + H+ (R02103, EC 1.17.1.4). Catalysed by xanthine dehydrogenase/oxidase: Xdh (103748365).
  Urate <=> 5-Hydroxyisourate. Urate + Oxygen + H2O <=> 5-Hydroxyisourate + Hydrogen peroxide (R02106, EC 1.7.3.3). Catalysed by urate oxidase: 103728098.
  5-Hydroxyisourate <=> 5-Hydroxy-2-oxo-4-ureido-2,5-dihydro-1H-imidazole-5-carboxylate. 5-Hydroxyisourate + H2O <=> 5-Hydroxy-2-oxo-4-ureido-2,5-dihydro-1H-imidazole-5-carboxylate (R06601, EC 3.5.2.17). Catalysed by 5-hydroxyisourate hydrolase: 103751052.
  Allantoate <=> (S)-Ureidoglycolate + Urea. Allantoate + H2O <=> (S)-Ureidoglycolate + Urea (R02422, EC 3.5.3.4). Catalysed by allantoicase: Allc (103747645).
  Ammonia <=> L-Glutamine. ATP + L-Glutamate + Ammonia <=> ADP + Orthophosphate + L-Glutamine (R00253, EC 6.3.1.2). Catalysed by glutamine synthetase: Glul (103738493).
  1,3,7-Trimethyluric acid <=> 3,6,8-Trimethylallantoin. 1,3,7-Trimethyluric acid + Oxygen + 2 H2O <=> 3,6,8-Trimethylallantoin + CO2 + Hydrogen peroxide (R07981, EC 1.7.3.3). Catalysed by urate oxidase: 103728098.
  3'-Phosphoadenylyl sulfate <=> Adenylyl sulfate. 3'-Phosphoadenylyl sulfate + H2O <=> Adenylyl sulfate + Orthophosphate (R00508, EC 3.1.3.7). Catalysed by 3'(2'), 5'-bisphosphate nucleotidase: Bpnt1 (103728812); Golgi-resident PAP phosphatase: Bpnt2 (103734175).
  Sulfite <=> Sulfate. Sulfite + Oxygen + H2O <=> Sulfate + Hydrogen peroxide (R00533, EC 1.8.3.1). Catalysed by sulfite oxidase: Suox (103746497).
  Hydrogen sulfide <=> S-Sulfanylglutathione. Hydrogen sulfide + Glutathione + Quinone <=> S-Sulfanylglutathione + Hydroquinone (R11929, EC 1.8.5.8). Catalysed by eukaryotic sulfide quinone oxidoreductase: Sqor (103747009).
  S-Sulfanylglutathione <=> Sulfite. S-Sulfanylglutathione + Oxygen + H2O <=> Glutathione + Sulfite (R08678, EC 1.13.11.18). Catalysed by sulfur dioxygenase: Ethe1 (103749149).
  Methanethiol <=> Hydrogen sulfide. Methanethiol + Oxygen + H2O <=> Hydrogen sulfide + Formaldehyde + Hydrogen peroxide (R01851, EC 1.8.3.4). Catalysed by methanethiol oxidase: Selenbp1 (103730065).
  Thiosulfate <=> Sulfite. Thiosulfate + Cyanide ion <=> Sulfite + Thiocyanate (R01931, EC 2.8.1.1). Catalysed by thiosulfate/3-mercaptopyruvate sulfurtransferase: Mpst (103748623), Tst (103748624).
  Carbamoyl phosphate <=> Ammonia + CO2. 2 ATP + Ammonia + CO2 + H2O <=> 2 ADP + Orthophosphate + Carbamoyl phosphate (R00149, EC 6.3.4.16). Catalysed by carbamoyl-phosphate synthase (ammonia): Cps1 (103744467).
  D-Glucose 1-phosphate <=> UDP-glucose. UTP + D-Glucose 1-phosphate <=> Diphosphate + UDP-glucose (R00289, EC 2.7.7.9). Catalysed by UTP--glucose-1-phosphate uridylyltransferase: Ugp2 (103748092).
  UDP-glucose <=> UDP-glucuronate. UDP-glucose + H2O + 2 NAD+ <=> UDP-glucuronate + 2 NADH + 2 H+ (R00286, EC 1.1.1.22). Catalysed by UDPglucose 6-dehydrogenase: Ugdh (103734344).
  O-Phospho-L-serine <=> L-Serine. O-Phospho-L-serine + H2O <=> L-Serine + Orthophosphate (R00582, EC 3.1.3.3). Catalysed by phosphoserine phosphatase: Psph (103738955).
  Ethanol <=> Acetaldehyde. Ethanol + NADP+ <=> Acetaldehyde + NADPH + H+ (R00746, EC 1.1.1.2). Catalysed by alcohol dehydrogenase (NADP+): 103728426, Akr1a1 (103737782).
  Ethanol <=> Acetaldehyde. Ethanol + NAD+ <=> Acetaldehyde + NADH + H+ (R00754, EC 1.1.1.1). Catalysed by S-(hydroxymethyl)glutathione dehydrogenase / alcohol dehydrogenase: Adh5.
  D-Fructose <=> D-Fructose 1-phosphate. ATP + D-Fructose <=> ADP + D-Fructose 1-phosphate (R00866, EC 2.7.1.3). Catalysed by ketohexokinase: Khk (103735676).
  D-Fructose 1-phosphate <=> Glycerone phosphate. D-Fructose 1-phosphate <=> Glycerone phosphate + D-Glyceraldehyde (R02568, EC 4.1.2.13). Catalysed by fructose-bisphosphate aldolase, class I: Aldoa, Aldoc, Aldob.
  alpha-D-Glucose <=> beta-D-Glucose (R01602, EC 5.1.3.3). Catalysed by aldose 1-epimerase: Galm (103732807).
  D-Glucono-1,5-lactone <=> D-Gluconic acid. D-Glucono-1,5-lactone + H2O <=> D-Gluconic acid (R01519, EC 3.1.1.17). Catalysed by gluconolactonase: Rgn (103726495), 103750122.
  beta-D-Glucose <=> beta-D-Glucose 6-phosphate. ATP + beta-D-Glucose <=> ADP + beta-D-Glucose 6-phosphate (R01600, EC 2.7.1.1, 2.7.1.2). Catalysed by hexokinase: Hk2 (103726981), Hk1 (103729731), Hkdc1 (103729733), Hk3 (103745389); glucokinase: Gck (103734982).
  beta-D-Glucose <=> beta-D-Glucose 6-phosphate. beta-D-Glucose + ADP <=> beta-D-Glucose 6-phosphate + AMP (R09086, EC 2.7.1.147). Catalysed by ADP-dependent glucokinase: Adpgk (103736851).
  alpha-D-Glucose <=> alpha-D-Glucose 6-phosphate. ATP + alpha-D-Glucose <=> ADP + alpha-D-Glucose 6-phosphate (R01786, EC 2.7.1.1, 2.7.1.2). Catalysed by hexokinase: Hk2, Hk1, Hkdc1, Hk3; glucokinase: Gck.
  alpha-D-Glucose <=> alpha-D-Glucose 6-phosphate. alpha-D-Glucose + ADP <=> alpha-D-Glucose 6-phosphate + AMP (R09085, EC 2.7.1.147). Catalysed by ADP-dependent glucokinase: Adpgk.
  D-Glucose 1-phosphate <=> alpha-D-Glucose 6-phosphate (R00959, EC 5.4.2.2). Catalysed by phosphoglucomutase: Pgm1 (103732479); phosphoglucomutase / phosphopentomutase: Pgm2 (103734333).
  Butanoyl-CoA <=> Crotonoyl-CoA. Butanoyl-CoA + FAD <=> FADH2 + Crotonoyl-CoA (R01175, EC 1.3.8.1). Catalysed by butyryl-CoA dehydrogenase: Acads (103740119).
  Benzoyl phosphate <=> Benzoate. Benzoyl phosphate + H2O <=> Benzoate + Orthophosphate (R01421, EC 3.6.1.7). Catalysed by acylphosphatase: Acyp2 (103725714), Acyp1 (103747347).
  Pyridoxal <=> 4-Pyridoxate. Pyridoxal + Oxygen + H2O <=> 4-Pyridoxate + Hydrogen peroxide (R01709, EC 1.2.3.1). Catalysed by aldehyde oxidase: 103734373, 103734384, Aox1, 103734495.
  Pyridoxamine <=> Pyridoxal. Pyridoxamine + H2O + Oxygen <=> Pyridoxal + Ammonia + Hydrogen peroxide (R01710, EC 1.4.3.5). Catalysed by pyridoxamine 5'-phosphate oxidase: Pnpo (103738333).
  Pyridoxine <=> Pyridoxal. Pyridoxine + Oxygen <=> Pyridoxal + Hydrogen peroxide (R01711, EC 1.4.3.5). Catalysed by pyridoxamine 5'-phosphate oxidase: Pnpo.
  L-Threonine <=> Glycine. L-Threonine <=> Glycine + Acetaldehyde (R00751, EC 4.1.2.48). Catalysed by threonine aldolase: 103747287.
  (S)-Lactate <=> Pyruvate. (S)-Lactate + NAD+ <=> Pyruvate + NADH + H+ (R00703, EC 1.1.1.27). Catalysed by L-lactate dehydrogenase: Ldha (103732966), 103732974, 103739303, Ldhb (103748808).
  epsilon-Caprolactone <=> 6-Hydroxyhexanoic acid. epsilon-Caprolactone + H2O <=> 6-Hydroxyhexanoic acid (R03751, EC 3.1.1.17). Catalysed by gluconolactonase: Rgn, 103750122.
  6-Hydroxyhexanoic acid <=> Adipate semialdehyde. 6-Hydroxyhexanoic acid + NADP+ <=> Adipate semialdehyde + NADPH + H+ (R05231, EC 1.1.1.2). Catalysed by alcohol dehydrogenase (NADP+): 103728426, Akr1a1.
  3-Hydroxy-3-(4-methylpent-3-en-1-yl)glutaryl-CoA <=> 7-Methyl-3-oxo-6-octenoyl-CoA. 3-Hydroxy-3-(4-methylpent-3-en-1-yl)glutaryl-CoA <=> 7-Methyl-3-oxo-6-octenoyl-CoA + Acetate (R08090, EC 4.1.3.4). Catalysed by hydroxymethylglutaryl-CoA lyase: Hmgcll1 (103744371), Hmgcl (103746420).
  3-Hydroxy-5-methylhex-4-enoyl-CoA <=> 5-Methyl-3-oxo-4-hexenoyl-CoA. 3-Hydroxy-5-methylhex-4-enoyl-CoA + NAD+ <=> 5-Methyl-3-oxo-4-hexenoyl-CoA + NADH + H+ (R08094, EC 1.1.1.35). Catalysed by 3-hydroxyacyl-CoA dehydrogenase: Hadh.
  O-Phospho-L-serine <=> 3-Phosphonooxypyruvate. O-Phospho-L-serine + 2-Oxoglutarate <=> 3-Phosphonooxypyruvate + L-Glutamate (R04173, EC 2.6.1.52). Catalysed by phosphoserine aminotransferase: Psat1 (103749047).
  Protoanemonin <=> cis-Acetylacrylate. Protoanemonin + H2O <=> cis-Acetylacrylate (R05510, EC 3.1.1.45). Catalysed by carboxymethylenebutenolidase: Cmbl (103737799), 103737809.
  cis-4-Carboxymethylenebut-2-en-4-olide <=> 2-Maleylacetate. cis-4-Carboxymethylenebut-2-en-4-olide + H2O <=> 2-Maleylacetate (R03893, EC 3.1.1.45). Catalysed by carboxymethylenebutenolidase: Cmbl, 103737809.
  Chloroacetaldehyde <=> Chloroacetic acid. Chloroacetaldehyde + NAD+ + H2O <=> Chloroacetic acid + NADH + H+ (R05286, EC 1.2.1.3). Catalysed by aldehyde dehydrogenase (NAD+): Aldh3a2, Aldh16a1, Aldh2, Aldh1b1.
  trans-3-Chloro-2-propene-1-ol <=> trans-3-Chloroallyl aldehyde. trans-3-Chloro-2-propene-1-ol + NAD+ <=> trans-3-Chloroallyl aldehyde + NADH + H+ (R05233, EC 1.1.1.1). Catalysed by S-(hydroxymethyl)glutathione dehydrogenase / alcohol dehydrogenase: Adh5.
  trans-3-Chloroallyl aldehyde <=> trans-3-Chloroacrylic acid. trans-3-Chloroallyl aldehyde + H2O <=> trans-3-Chloroacrylic acid + 2 H+ (R05237, EC 1.2.1.3). Catalysed by aldehyde dehydrogenase (NAD+): Aldh3a2, Aldh16a1, Aldh2, Aldh1b1.
  cis-3-Chloro-2-propene-1-ol <=> cis-3-Chloroallyl aldehyde. cis-3-Chloro-2-propene-1-ol + NAD+ <=> cis-3-Chloroallyl aldehyde + NADH + H+ (R05234, EC 1.1.1.1). Catalysed by S-(hydroxymethyl)glutathione dehydrogenase / alcohol dehydrogenase: Adh5.
  cis-3-Chloroallyl aldehyde <=> cis-3-Chloroacrylic acid. cis-3-Chloroallyl aldehyde + H2O <=> cis-3-Chloroacrylic acid + 2 H+ (R05238, EC 1.2.1.3). Catalysed by aldehyde dehydrogenase (NAD+): Aldh3a2, Aldh16a1, Aldh2, Aldh1b1.
  Phenylacetaldehyde <=> Phenylacetic acid. Phenylacetaldehyde + NAD+ + H2O <=> Phenylacetic acid + NADH + H+ (R02536, EC 1.2.1.5). Catalysed by aldehyde dehydrogenase (NAD(P)+): Aldh3a1, Aldh3b1, 103749592.
  Phenylacetaldehyde <=> Phenylacetic acid. Phenylacetaldehyde + NADP+ + H2O <=> Phenylacetic acid + NADPH + H+ (R02537, EC 1.2.1.5). Catalysed by aldehyde dehydrogenase (NAD(P)+): Aldh3a1, Aldh3b1, 103749592.
  cis-2-Chloro-4-carboxymethylenebut-2-en-1,4-olide <=> 2-Chloromaleylacetate. cis-2-Chloro-4-carboxymethylenebut-2-en-1,4-olide + H2O <=> 2-Chloromaleylacetate (R05511, EC 3.1.1.45). Catalysed by carboxymethylenebutenolidase: Cmbl, 103737809.
  trans-4-Carboxymethylenebut-2-en-4-olide <=> 2-Maleylacetate. trans-4-Carboxymethylenebut-2-en-4-olide + H2O <=> 2-Maleylacetate (R06838, EC 3.1.1.45). Catalysed by carboxymethylenebutenolidase: Cmbl, 103737809.
  2,5-Dichloro-carboxymethylenebut-2-en-4-olide <=> 2,5-Dichloro-4-oxohex-2-enedioate. 2,5-Dichloro-carboxymethylenebut-2-en-4-olide + H2O <=> 2,5-Dichloro-4-oxohex-2-enedioate (R06835, EC 3.1.1.45). Catalysed by carboxymethylenebutenolidase: Cmbl, 103737809.
  1-Hydroxymethylnaphthalene <=> 1-Naphthaldehyde. 1-Hydroxymethylnaphthalene + NAD+ <=> 1-Naphthaldehyde + NADH + H+ (R06917, EC 1.1.1.1). Catalysed by S-(hydroxymethyl)glutathione dehydrogenase / alcohol dehydrogenase: Adh5.
  (2-Naphthyl)methanol <=> 2-Naphthaldehyde. (2-Naphthyl)methanol + NAD+ <=> 2-Naphthaldehyde + NADH + H+ (R06927, EC 1.1.1.1). Catalysed by S-(hydroxymethyl)glutathione dehydrogenase / alcohol dehydrogenase: Adh5.
  2,4-Diamino-6-nitrotoluene <=> 4-Acetamido-2-amino-6-nitrotoluene. 2,4-Diamino-6-nitrotoluene + Acetyl-CoA <=> 4-Acetamido-2-amino-6-nitrotoluene + CoA (R08036, EC 2.3.1.5). Catalysed by arylamine N-acetyltransferase: 103745801, 103745803, 103745813.
  5-Fluoromuconolactone <=> 2-Maleylacetate. 5-Fluoromuconolactone + H2O <=> 2-Maleylacetate + Hydrofluoric acid (R08120, EC 3.1.1.45). Catalysed by carboxymethylenebutenolidase: Cmbl, 103737809.
  4-Fluoromuconolactone <=> 2-Maleylacetate. 4-Fluoromuconolactone + H2O <=> 2-Maleylacetate + Hydrofluoric acid (R08121, EC 3.1.1.45). Catalysed by carboxymethylenebutenolidase: Cmbl, 103737809.
  L-Fucose <=> L-Fucono-1,5-lactone. L-Fucose + NAD+ <=> L-Fucono-1,5-lactone + NADH + H+ (R08926, EC 1.1.1.122). Catalysed by D-threo-aldose 1-dehydrogenase: Hsd17b14 (103743631).
  L-Fuconate <=> 2-Dehydro-3-deoxy-L-fuconate. L-Fuconate <=> 2-Dehydro-3-deoxy-L-fuconate + H2O (R03688, EC 4.2.1.68). Catalysed by L-fuconate dehydratase: Enosf1 (103728968).
  2,3,5-Trichlorodienelactone <=> 2,3,5-Trichloromaleylacetate. 2,3,5-Trichlorodienelactone + H2O <=> 2,3,5-Trichloromaleylacetate (R09136, EC 3.1.1.45). Catalysed by carboxymethylenebutenolidase: Cmbl, 103737809.
  3-Chloro-2-methyldienelactone <=> 3-Chloro-2-methylmaleylacetate. 3-Chloro-2-methyldienelactone + H2O <=> 3-Chloro-2-methylmaleylacetate (R09220, EC 3.1.1.45). Catalysed by carboxymethylenebutenolidase: Cmbl, 103737809.
  2-Chloro-5-methyl-cis-dienelactone <=> 2-Chloro-5-methylmaleylacetate. 2-Chloro-5-methyl-cis-dienelactone + H2O <=> 2-Chloro-5-methylmaleylacetate (R09222, EC 3.1.1.45). Catalysed by carboxymethylenebutenolidase: Cmbl, 103737809.

Other genes on the map:
  Amacr (103735993): alpha-methylacyl-CoA racemase [K01796; EC 5.1.99.4]
  Fuom (103725839): fucose mutarotase [K02431; EC 5.1.3.29]
  Pdhx (103749500): dihydrolipoamide dehydrogenase-binding protein of pyruvate dehydrogenase complex [K13997]

Modules complete in this genome:
  Pentose phosphate pathway (Pentose phosphate cycle) (M00004)
  Pentose phosphate pathway, oxidative phase, glucose-6P => ribulose-5P (M00006)
  Pentose phosphate pathway, non-oxidative phase, fructose-6P => ribose-5P (M00007)
